One subsystem of AGORA 1.03 Corynebacterium kroppenstedtii DSM 44385, a genome-scale metabolic model of Corynebacterium kroppenstedtii DSM 44385: 29 reactions and 2 genes.

- D-Arabinose + pyruvate => 3-Deoxy-D-manno-2-octulosonate in the cytosol. 3-Deoxy-D-manno-octulosonate synthase, encoded by unknown gene.
- CTP + 3-Deoxy-D-manno-2-octulosonate => CMP-3-deoxy-D-manno-octulosonate + Diphosphate in the cytosol. 3-deoxy-manno-octulosonate cytidylyltransferase (EC 2.7.7.38), encoded by g.2752.peg.532.
- CMP-3-deoxy-D-manno-octulosonate + KDO-lipid IV(A) <=> CMP + H+ + KDO(2)-lipid IV(A) in the cytosol. 3-deoxy-D-manno-octulosonic acid transferase, encoded by unknown gene.
- Dodecanoyl-ACP (n-C12:0ACP) + KDO(2)-lipid IV(A) => acyl carrier protein + KDO(2)-lipid IV(A) with laurate in the cytosol. Endotoxin Synthesis (lauroyl transferase) (EC 2.3.1.241), encoded by unknown gene.
- KDO(2)-lipid IV(A) with laurate + Myristoyl-ACP (n-C14:0ACP) => acyl carrier protein + KDO(2)-lipid (A) in the cytosol. Endotoxin Synthesis (myristoyl transferase) (EC 2.3.1.243), encoded by unknown gene.
- ADP-L-glycero-D-manno-heptose + KDO(2)-lipid (A) => ADP + H+ + heptosyl-kdo2-lipidA in the cytosol. heptosyltransferase I (LPS core synthesis) (EC 2.4), encoded by unknown gene.
- ADP-L-glycero-D-manno-heptose + heptosyl-kdo2-lipidA => ADP + H+ + heptosyl-heptosyl-kdo2-lipidA in the cytosol. heptosyltransferase II (LPS core synthesis) (EC 2), encoded by unknown gene.
- ATP + heptosyl-heptosyl-kdo2-lipidA => ADP + H+ + phospho-heptosyl-heptosyl-kdo2-lipidA in the cytosol. LPS heptose kinase I (LPS core synthesis), encoded by unknown gene.
- ADP-L-glycero-D-manno-heptose + phospho-heptosyl-heptosyl-kdo2-lipidA => ADP + H+ + heptosyl-phospho-heptosyl-heptosyl-kdo2-lipidA in the cytosol. heptosyltransferase III (LPS core synthesis), encoded by unknown gene.
- ATP + heptosyl-phospho-heptosyl-heptosyl-kdo2-lipidA => ADP + H+ + phospho-heptosyl-phospho-heptosyl-heptosyl-kdo2-lipidA in the cytosol. LPS heptose kinase II (LPS core synthesis), encoded by unknown gene.
- CMP-3-deoxy-D-manno-octulosonate + phospho-heptosyl-phospho-heptosyl-heptosyl-kdo2-lipidA => CMP + H+ + kdo-phospho-heptosyl-phospho-heptosyl-heptosyl-kdo2-lipidA in the cytosol. 3-deoxy-D-manno-octulosonic acid transferase III (LPS core biosynthesis), encoded by unknown gene.
- dTDP-L-rhamnose + kdo-phospho-heptosyl-phospho-heptosyl-heptosyl-kdo2-lipidA => dTDP + H+ + inner core oligosaccharide lipid A (E coli) in the cytosol. rhamnosyltransferase I (LPS core biosynthesis), encoded by unknown gene.
- inner core oligosaccharide lipid A (E coli) + UDPglucose => glucosyl-inner core oligosaccharide lipid A + H+ + UDP in the cytosol. glucosyltransferase I (LPS core synthesis), encoded by unknown gene.
- glucosyl-inner core oligosaccharide lipid A + UDPglucose => galactosyl-glucosyl-inner core oligosaccharide lipid A + H+ + UDP in the cytosol. galactosyltransferase I (LPS core synthesis), encoded by unknown gene.
- galactosyl-glucosyl-inner core oligosaccharide lipid A + UDPglucose => glucosyl-galactosyl-glucosyl-inner core oligosaccharide lipid A + H+ + UDP in the cytosol. glucosyltransferase II (LPS core synthesis), encoded by unknown gene.
- glucosyl-galactosyl-glucosyl-inner core oligosaccharide lipid A + UDPglucose => glucosyl-glucosyl-galactosyl-glucosyl-inner core oligosaccharide lipid A + H+ + UDP in the cytosol. glucosyltransferase III (LPS core synthesis), encoded by unknown gene.
- ADP-L-glycero-D-manno-heptose + glucosyl-glucosyl-galactosyl-glucosyl-inner core oligosaccharide lipid A => ADP + core oligosaccharide lipid A + H+ in the cytosol. heptosyltransferase IV (LPS core synthesis) (EC 2.4.1.56), encoded by unknown gene.
- CMP-3-deoxy-D-manno-octulosonate + 2,3,23-Tetrakis(beta-hydroxymyristoyl)-D-glucosaminyl-1,6-beta-D-glucosamine 1,4-bisphosphate => CMP + H+ + KDO-lipid IV(A) in the cytosol. 3-deoxy-D-manno-octulosonic acid transferase (EC 2.4.99.12), encoded by unknown gene.
- Sedoheptulose 7-phosphate <=> D-Glycero-D-manno-heptose 7-phosphate in the cytosol. sedoheptulose 7-phosphate isomerase (reversible), encoded by unknown gene.
- ATP + D-Glycero-D-manno-heptose 7-phosphate => ADP + D-Glycero-D-manno-heptose 1,7-bisphosphate + H+ in the cytosol. D-glycero-D-manno-heptose 7-phosphate kinase, encoded by unknown gene.
- D-Glycero-D-manno-heptose 1,7-bisphosphate + H2O => D-Glycero-D-manno-heptose 1-phosphate + phosphate in the cytosol. D-glycero-D-manno-heptose 1,7-bisphosphate phosphatase, encoded by unknown gene.
- ATP + D-Glycero-D-manno-heptose 1-phosphate + H+ => ADP-D-glycero-D-manno-heptose + Diphosphate in the cytosol. D-glycero-D-manno-hepose 1-phosphate adenyltransferase (EC 2.7.7.70), encoded by unknown gene.
- ADP-D-glycero-D-manno-heptose => ADP-L-glycero-D-manno-heptose in the cytosol. ADP-D-glycero-D-manno-heptose epimerase (EC 5.1.3.20), encoded by unknown gene.
- dTDP-4-dehydro-6-deoxy-L-mannose(2-) + H+ + NADPH <=> dTDP-L-rhamnose + NADP+ in the cytosol. dTDP-4-dehydrorhamnose reductase, reversible, encoded by g.2752.peg.304 or g.2752.peg.304.
- H2O + UDP-3-O-(3-hydroxytetradecanoyl)-N-acetylglucosamine => acetate + UDP-3-O-(3-hydroxytetradecanoyl)-D-glucosamine in the cytosol. UDP-3-O-acetylglucosamine deacetylase (EC 3.5.1.108), encoded by unknown gene.
- (R)-3-Hydroxytetradecanoyl-[acyl-carrier protein] + UDP-3-O-(3-hydroxytetradecanoyl)-D-glucosamine => acyl carrier protein + H+ + UDP-2,3-bis(3-hydroxytetradecanoyl)glucosamine in the cytosol. UDP-3-O-(3-hydroxymyristoyl)glucosamine acyltransferase (EC 2.3.1.191), encoded by unknown gene.
- 2,3-Bis(3-hydroxytetradecanoyl)-beta-D-glucosaminyl 1-phosphate + UDP-2,3-bis(3-hydroxytetradecanoyl)glucosamine => H+ + Lipid A Disaccharide + UDP in the cytosol. Lipid A disaccaride synthase (EC 2.4.1.182), encoded by unknown gene.
- ATP + Lipid A Disaccharide => ADP + H+ + 2,3,23-Tetrakis(beta-hydroxymyristoyl)-D-glucosaminyl-1,6-beta-D-glucosamine 1,4-bisphosphate in the cytosol. Tetraacyldisaccharide 4kinase (EC 2.7.1.130), encoded by unknown gene.
- H2O + UDP-2,3-bis(3-hydroxytetradecanoyl)glucosamine => 2 H+ + 2,3-Bis(3-hydroxytetradecanoyl)-beta-D-glucosaminyl 1-phosphate + UMP in the cytosol. UDP-sugar hydrolase (EC 3.6.1.54), encoded by unknown gene.

Subsystem: Lipopolysaccharide biosynthesis